HS (PaulineGHG/aucomana): adenosylcobalamin salvage from cobalamin
Organism: an organism or community that the file does not name
5 reactions and 2 genes.

- cob(I)alamin-[corrinoid adenosyltranferase] + ATP → adenosylcob(III)alamin-[corrinoid adenosyltranferase] + triphosphate in the cytosol. ethanolamine utilization cobalamin adenosyltransferase, encoded by (CP000802_1_1372) or (CP000802_1_2577).
- adenosylcob(III)alamin-[corrinoid adenosyltranferase] → a + adenosylcobalamin in the cytosol. ethanolamine utilization cobalamin adenosyltransferase, encoded by (CP000802_1_1372) or (CP000802_1_2577).
- cob(II)alamin + a → cob(II)alamin-[corrinoid adenosyltranferase] in the cytosol. ethanolamine utilization cobalamin adenosyltransferase, encoded by (CP000802_1_1372) or (CP000802_1_2577).
- 2 cob(II)alamin-[corrinoid adenosyltranferase] + a [reduced flavoprotein] → 2 cob(I)alamin-[corrinoid adenosyltranferase] + an [oxidized flavoprotein] + 2 H+ in the cytosol. RXN-19334, no gene assigned.
- 2 cob(I)alamin + an [oxidized flavoprotein] + 2 H+ → 2 cob(II)alamin + a [reduced flavoprotein] in the cytosol. RXN-19341, no gene assigned.